ROS detoxification in Homo sapiens
Subsystem of blankName (saracardoso/Metabolic_Models), a genome-scale metabolic model of Homo sapiens. It holds 10 reactions and 4 genes.

- 2 H+ + 2 O2- => H2O2 + O2 in the cytosol. MAR03960 (EC 1.15.1.1), encoded by SOD3 or SOD2 or SOD1. PMID 17603022, 6240978, 7876265. Closed in the default model.
- 2 H2O2 => 2 H2O + O2 in the cytosol. MAR03980 (EC 1.11.1.6), encoded by CAT. PMID 12054464, 1657986.
- 2 H2O2 => 2 H2O + O2 in the mitochondria. MAR03982 (EC 1.11.1.6), encoded by CAT. PMID 12054464, 1657986.
- bilirubin + bilirubin-bisglucuronoside => 2 bilirubin-monoglucuronoside in the endoplasmic reticulum. MAR04767 (EC 2.4.1.95), no gene assigned.
- hydroxide => hydroxyl radical in the cytosol. MAR06608, no gene assigned. Closed in the default model.
- 2 H+ + 2 O2- => H2O2 + O2 in the extracellular. MAR08409 (EC 1.15.1.1), encoded by SOD3. Closed in the default model.
- 2 H+ + 2 O2- => H2O2 + O2 in the mitochondria. MAR08410 (EC 1.15.1.1), encoded by SOD2.
- 2 H+ + 2 O2- => H2O2 + O2 in the nucleus. MAR08413 (EC 1.15.1.1), encoded by SOD1.
- 2 H+ + 2 O2- => H2O2 + O2 in the peroxisome. MAR08415 (EC 1.15.1.1), encoded by SOD1.
- 2 H2O2 => 2 H2O + O2 in the endoplasmic reticulum. Catalase, no gene assigned.